2702.456 (emmamglass/bacterialvaginosis_interactions): Terpenoid backbone biosynthesis
Organism: Gardnerella vaginalis
9 reactions and 6 genes.
The model file names no subsystems; reactions are grouped by the subsystem or pathway that their identifiers have in BiGG, VMH, KEGG or MetaCyc, so a group may be only a fragment of its pathway.
The model names genes by KEGG entries, such as tfr:BR63_04245. These are probably homologs, not this organism's own genes.

1. (E)-4-hydroxy-3-methylbut-2-en-1-yl diphosphate reductase (rxn26481_c), EC 1.17.1.2
   1-Hydroxy-2-methyl-2-butenyl 4-diphosphate + NADH + H+ -> DMAPP + H2O + NAD  (cytosol)
   Genes: tfr:BR63_04245

2. (2E,6E)-farnesyl diphosphate synthetase (rxn38135_c), EC 2.5.1.1
   Isopentenyldiphosphate + DMAPP -> PPi + H+ + Geranyldiphosphate  (cytosol)
   Genes: gva:HMPREF0424_0690

3. (2E,6E)-farnesyl diphosphate synthase (rxn38104_c), EC 2.5.1.10
   Geranyldiphosphate + Isopentenyldiphosphate -> Farnesyldiphosphate + PPi + H+  (cytosol)
   Genes: gva:HMPREF0424_0690

4. Trans,Trans-Farnesyl-Diphosphate:Isopentenyl-Diphosphate Farnesyltranstransferase (rxn38099_c), EC 2.5.1.29
   Isopentenyldiphosphate + Farnesyldiphosphate -> Geranylgeranyl diphosphate + PPi + H+  (cytosol)
   Genes: gva:HMPREF0424_0690

5. Isopentenylpyrophosphate Isomerase (rxn19936_c), EC 5.3.3.2
   Isopentenyldiphosphate <-> DMAPP  (cytosol)
   Genes: gva:HMPREF0424_0314

6. (E)-4-hydroxy-3-methylbut-2-en-1-yl diphosphate reductase (rxn19956_c), EC 1.17.1.2
   NADPH + H+ + 1-Hydroxy-2-methyl-2-butenyl 4-diphosphate -> NADP + Isopentenyldiphosphate + H2O  (cytosol)
   Genes: tfr:BR63_04245

7. Di-Trans,Poly-Cis-Decaprenyl-Diphosphate:Isopentenyl-Diphosphate (rxn32376_c), EC 2.5.1.31
   trans,trans,cis-Geranylgeranyl diphosphate + 7 Isopentenyldiphosphate -> 7 PPi + 7 H+ + Bactoprenyl diphosphate  (cytosol)
   Genes: gvg:HMPREF0421_20508

8. Atp:(R)-5-Diphosphomevalonate Carboxy-Lyase (Adding Atp; Isopentenyl-Diphosphate-Forming) (rxn00829_c), EC 4.1.1.33
   5-diphosphomevalonate + ATP -> Isopentenyldiphosphate + ADP + Phosphate + CO2  (cytosol)
   Genes: gva:HMPREF0424_0313

9. Hydroxymethylglutaryl-Coa Reductase (rxn37685_c), EC 1.1.1.88
   Mevalonic acid + 2 NAD + CoA <-> HMG-CoA + 2 NADH + 2 H+  (cytosol)
   Genes: gva:HMPREF0424_0360